Others in Lactobacillus paracasei T71499
Subsystem of AGORA2 Lactobacillus paracasei T71499, a genome-scale metabolic model of Lactobacillus paracasei T71499, version 2.01. It holds 3 reactions and 6 genes.
Reactions are grouped by the subsystem they have in other AGORA2 strains.

reaction | equation | compartment | EC | gene rule | PMID
TMPH: Trimetaphosphate hydrolase | H2O + Trimetaphosphate ⇌ H+ + triphosphate(5-) | cytoplasm | - | WP_003567256.1 | -
TPRDPCOAS: triphosphoribosyl-dephospho-CoA synthase | ATP + Dephospho-CoA + H+ ⇌ Adenine + 2-(5-triphosphoribosyl)-3-dephospho-CoA | cytoplasm | - | WP_003565966.1 or LCAT71499_RS08270 or LCAT71499_RS06715 or WP_003564957.1 | -
TRDOXOX: Peptide-methionine thioredoxin-disulfide S-oxidoreductase | H2O + Peptide-L-methionine + Oxidized thioredoxin ⇌ Peptide-L-methionine (R)-S-oxide + Reduced thioredoxin | cytoplasm | - | LCAT71499_RS06420 | -

Genes: WP_003567256.1, WP_003565966.1, LCAT71499_RS08270, LCAT71499_RS06715, WP_003564957.1, LCAT71499_RS06420